Metabolic pathways - Mycolicibacterium austroafricanum (part 4 of 5)
KEGG pathway maus01100
Organism: Mycolicibacterium austroafricanum (Prokaryotes > Bacteria > Actinomycetota > Mycolicibacterium)
Projected from a reference pathway through KEGG orthologs, so not all of it need apply to this organism.
Only part of this genome's gene assignments is listed here.

Further reactions:
* D-Ribulose 5-phosphate <=> D-Ribulose. ATP + D-Ribulose <=> ADP + D-Ribulose 5-phosphate (R01526, EC 2.7.1.16). Catalysed by L-ribulokinase: araB (JN090_10000).
* GTP <=> Guanosine 3'-diphosphate 5'-triphosphate. ATP + GTP <=> AMP + Guanosine 3'-diphosphate 5'-triphosphate (R00429, EC 2.7.6.5). Catalysed by GTP diphosphokinase / guanosine-3',5'-bis(diphosphate) 3'-diphosphatase: JN090_11995.
* Guanosine 3',5'-bis(diphosphate) <=> GDP. Guanosine 3',5'-bis(diphosphate) + H2O <=> GDP + Diphosphate (R00336, EC 3.1.7.2). Catalysed by GTP diphosphokinase / guanosine-3',5'-bis(diphosphate) 3'-diphosphatase: JN090_11995.
* GDP <=> GTP. GTP + Pyruvate <=> GDP + Phosphoenolpyruvate (R00430, EC 2.7.1.40). Catalysed by pyruvate kinase: JN090_02050, pyk.
* Guanine <=> GMP. GMP + Diphosphate <=> Guanine + 5-Phospho-alpha-D-ribose 1-diphosphate (R01229, EC 2.4.2.8). Catalysed by hypoxanthine phosphoribosyltransferase: hpt (JN090_26935).
* Xanthine <=> Xanthosine 5'-phosphate. Xanthosine 5'-phosphate + Diphosphate <=> Xanthine + 5-Phospho-alpha-D-ribose 1-diphosphate (R02142, EC 2.4.2.8). Catalysed by hypoxanthine phosphoribosyltransferase: hpt.
* Xanthosine <=> Xanthine. Xanthosine + Orthophosphate <=> Xanthine + alpha-D-Ribose 1-phosphate (R02297, EC 2.4.2.1). Catalysed by purine-nucleoside phosphorylase: JN090_06960.
* dGTP <=> dGMP. dGTP + H2O <=> dGMP + Diphosphate (R01855, EC 3.6.1.-). Catalysed by XTP/dITP diphosphohydrolase: rdgB (JN090_20925).
* Deoxyguanosine <=> Guanine. Deoxyguanosine + Orthophosphate <=> Guanine + 2-Deoxy-D-ribose 1-phosphate (R01969, EC 2.4.2.1). Catalysed by purine-nucleoside phosphorylase: JN090_06960.
* Tetrahydrofolate <=> 10-Formyltetrahydrofolate. 10-Formyltetrahydrofolate + H2O <=> Formate + Tetrahydrofolate (R00944, EC 3.5.1.10). Catalysed by formyltetrahydrofolate deformylase: purU (JN090_05070).
* Thiosulfate <=> Sulfite. Thiosulfate + Cyanide ion <=> Sulfite + Thiocyanate (R01931, EC 2.8.1.1). Catalysed by thiosulfate/3-mercaptopyruvate sulfurtransferase: JN090_25340, JN090_26660.
* Adenylyl sulfate <=> P1,P4-Bis(5'-adenosyl)tetraphosphate. Adenylyl sulfate + ATP <=> Sulfate + P1,P4-Bis(5'-adenosyl)tetraphosphate (R01618, EC 2.7.7.53). Catalysed by ATP adenylyltransferase: JN090_04235.
* Adenosine <=> Adenine. Adenosine + Orthophosphate <=> Adenine + alpha-D-Ribose 1-phosphate (R01561, EC 2.4.2.1). Catalysed by purine-nucleoside phosphorylase: JN090_06960; purine-nucleoside/S-methyl-5'-thioadenosine phosphorylase / adenosine deaminase: pgeF.
* P1,P4-Bis(5'-adenosyl)tetraphosphate <=> ADP. ADP + ATP <=> Orthophosphate + P1,P4-Bis(5'-adenosyl)tetraphosphate (R00126, EC 2.7.7.53). Catalysed by ATP adenylyltransferase: JN090_04235.
* dATP <=> dADP. dATP + Pyruvate <=> dADP + Phosphoenolpyruvate (R01138, EC 2.7.1.40). Catalysed by pyruvate kinase: JN090_02050, pyk.
* Deoxyadenosine <=> Adenine. Deoxyadenosine + Orthophosphate <=> Adenine + 2-Deoxy-D-ribose 1-phosphate (R02557, EC 2.4.2.1). Catalysed by purine-nucleoside phosphorylase: JN090_06960.
* Cob(I)yrinate a,c diamide <=> Adenosyl cobyrinate a,c diamide. Cob(I)yrinate a,c diamide + ATP <=> Adenosyl cobyrinate a,c diamide + Triphosphate (R05220, EC 2.5.1.17). Catalysed by cob(I)alamin adenosyltransferase: cobO.
* Hypoxanthine <=> Deoxyinosine. Deoxyinosine + Orthophosphate <=> Hypoxanthine + 2-Deoxy-D-ribose 1-phosphate (R02748, EC 2.4.2.1). Catalysed by purine-nucleoside phosphorylase: JN090_06960.
* IMP <=> Hypoxanthine. IMP + Diphosphate <=> Hypoxanthine + 5-Phospho-alpha-D-ribose 1-diphosphate (R01132, EC 2.4.2.8). Catalysed by hypoxanthine phosphoribosyltransferase: hpt.
* Dimethylallyl diphosphate <=> tRNA containing 6-isopentenyladenosine. Dimethylallyl diphosphate + tRNA adenine <=> Diphosphate + tRNA containing 6-isopentenyladenosine (R01122, EC 2.5.1.75). Catalysed by tRNA dimethylallyltransferase: miaA (JN090_11285).
* 3-Methyl-2-oxobutanoic acid <=> [Dihydrolipoyllysine-residue (2-methylpropanoyl)transferase] S-(2-methylpropanoyl)dihydrolipoyllysine. 3-Methyl-2-oxobutanoic acid + Enzyme N6-(lipoyl)lysine <=> [Dihydrolipoyllysine-residue (2-methylpropanoyl)transferase] S-(2-methylpropanoyl)dihydrolipoyllysine + CO2 (R01701, EC 1.2.4.4). Catalysed by 2-oxoisovalerate dehydrogenase E1 component subunit alpha: pdhA.
* 2-Oxobutanoate <=> 2-(alpha-Hydroxypropyl)thiamine diphosphate. 2-Oxobutanoate + Thiamin diphosphate <=> 2-(alpha-Hydroxypropyl)thiamine diphosphate + CO2 (R10996, EC 1.2.4.4). Catalysed by 2-oxoisovalerate dehydrogenase E1 component subunit alpha: pdhA.
* 2-(alpha-Hydroxypropyl)thiamine diphosphate <=> Enzyme N6-(S-propyldihydrolipoyl)lysine. 2-(alpha-Hydroxypropyl)thiamine diphosphate + Enzyme N6-(lipoyl)lysine <=> Enzyme N6-(S-propyldihydrolipoyl)lysine + Thiamin diphosphate (R10997, EC 1.2.4.4). Catalysed by 2-oxoisovalerate dehydrogenase E1 component subunit alpha: pdhA.
* (S)-3-Methyl-2-oxopentanoic acid <=> [Dihydrolipoyllysine-residue (2-methylpropanoyl)transferase] S-(2-methylbutanoyl)dihydrolipoyllysine. (S)-3-Methyl-2-oxopentanoic acid + Enzyme N6-(lipoyl)lysine <=> [Dihydrolipoyllysine-residue (2-methylpropanoyl)transferase] S-(2-methylbutanoyl)dihydrolipoyllysine + CO2 (R04225, EC 1.2.4.4). Catalysed by 2-oxoisovalerate dehydrogenase E1 component subunit alpha: pdhA.
* alpha-D-Glucose <=> D-Fructose (R00878, EC 5.3.1.5). Catalysed by xylose isomerase: JN090_26515.
* D-Fructose 1-phosphate <=> Glycerone phosphate. D-Fructose 1-phosphate <=> Glycerone phosphate + D-Glyceraldehyde (R02568, EC 4.1.2.13). Catalysed by fructose-bisphosphate aldolase, class I: JN090_15915; fructose-bisphosphate aldolase, class II: fbaA.
* D-Fructose 1-phosphate <=> D-Fructose 1,6-bisphosphate. ATP + D-Fructose 1-phosphate <=> ADP + D-Fructose 1,6-bisphosphate (R13203, EC 2.7.1.56). Catalysed by 1-phosphofructokinase: pfkB (JN090_00485).
* alpha-D-Glucose <=> beta-D-Glucose (R01602, EC 5.1.3.3). Catalysed by aldose 1-epimerase: JN090_02080, JN090_10035.
* beta-D-Glucose <=> beta-D-Glucose 6-phosphate. ATP + beta-D-Glucose <=> ADP + beta-D-Glucose 6-phosphate (R01600, EC 2.7.1.2). Catalysed by glucokinase: JN090_05000.
* beta-D-Glucose <=> beta-D-Glucose 6-phosphate. Polyphosphate + beta-D-Glucose <=> Polyphosphate + beta-D-Glucose 6-phosphate (R02187, EC 2.7.1.63). Catalysed by polyphosphate glucokinase: JN090_11425.
* CTP <=> CMP. CTP + H2O <=> CMP + Diphosphate (R00515, EC 3.6.1.-). Catalysed by nucleoside triphosphate pyrophosphatase: maf (JN090_07275).
* dUDP <=> dUMP. ATP + dUMP <=> ADP + dUDP (R02098, EC 2.7.4.9). Catalysed by dTMP kinase: JN090_07650.
* Uroporphyrinogen I <=> Coproporphyrinogen I. Uroporphyrinogen I <=> Coproporphyrinogen I + 4 CO2 (R04972, EC 4.1.1.37). Catalysed by uroporphyrinogen decarboxylase: hemE.
* alpha-D-Ribose 1-phosphate <=> D-Ribose 5-phosphate (R01057, EC 5.4.2.2). Catalysed by phosphoglucomutase: JN090_08700.
* UMP <=> UTP. UTP + H2O <=> UMP + Diphosphate (R00662, EC 3.6.1.-). Catalysed by nucleoside triphosphate pyrophosphatase: maf.
* UMP <=> Uracil. UMP + Diphosphate <=> Uracil + 5-Phospho-alpha-D-ribose 1-diphosphate (R00966, EC 2.4.2.9). Catalysed by uracil phosphoribosyltransferase: upp (JN090_06910), upp (JN090_14165); pyrimidine operon attenuation protein / uracil phosphoribosyltransferase: pyrR (JN090_12345).
* Thiamin diphosphate <=> Thiamin monophosphate. Thiamin diphosphate + H2O <=> Thiamin monophosphate + Orthophosphate (R00615, EC 3.6.1.-). Catalysed by ribosome biogenesis GTPase / thiamine phosphate phosphatase: rsgA.
* myo-Inositol <=> 2,4,6/3,5-Pentahydroxycyclohexanone. myo-Inositol + NAD+ <=> 2,4,6/3,5-Pentahydroxycyclohexanone + NADH + H+ (R01183, EC 1.1.1.18). Catalysed by myo-inositol 2-dehydrogenase / D-chiro-inositol 1-dehydrogenase: JN090_19575.
* 2,4,6/3,5-Pentahydroxycyclohexanone <=> 3D-3,5/4-Trihydroxycyclohexane-1,2-dione. 2,4,6/3,5-Pentahydroxycyclohexanone <=> 3D-3,5/4-Trihydroxycyclohexane-1,2-dione + H2O (R02782, EC 4.2.1.44). Catalysed by inosose dehydratase: JN090_16655.
* Triacylated phosphatidyl-myo-inositol monomannoside <=> Triacylated phosphatidyl-myo-inositol dimannoside. GDP-D-mannose + Triacylated phosphatidyl-myo-inositol monomannoside <=> GDP + Triacylated phosphatidyl-myo-inositol dimannoside (R12041, EC 2.4.1.346). Catalysed by phosphatidyl-myo-inositol dimannoside synthase: JN090_17720.
* Triacylated phosphatidyl-myo-inositol dimannoside <=> Triacylated phosphatidyl-myo-inositol trimannoside. GDP-D-mannose + Triacylated phosphatidyl-myo-inositol dimannoside <=> GDP + Triacylated phosphatidyl-myo-inositol trimannoside (R11994, EC 2.4.1.-). Catalysed by alpha-1,6-mannosyltransferase: JN090_14445.
* Phosphatidyl-myo-inositol monomannoside <=> Phosphatidyl-myo-inositol dimannoside. GDP-D-mannose + Phosphatidyl-myo-inositol monomannoside <=> GDP + Phosphatidyl-myo-inositol dimannoside (R12040, EC 2.4.1.346). Catalysed by phosphatidyl-myo-inositol dimannoside synthase: JN090_17720.
* Menaquinone <=> Menaquinol. Menaquinone + H+ + NADH <=> Menaquinol + NAD+ (R02964, EC 1.6.5.2). Catalysed by NAD(P)H dehydrogenase (quinone): wrbA (JN090_09580).
* Links Ubiquinol and Ubiquinone. 2 Ubiquinol + Oxygen + 4 H+ <=> 2 Ubiquinone + 2 H2O + 4 H+ (R11325, EC 7.1.1.7). Catalysed by cytochrome bd ubiquinol oxidase subunit II: cydB (JN090_13275).
* UDP-N-acetylmuramoyl-L-alanyl-gamma-D-glutamyl-meso-2,6-diaminopimelate <=> UDP-N-acetylmuramoyl-L-alanyl-D-glutamyl-6-carboxy-L-lysyl-D-alanyl-D-alanine. ATP + UDP-N-acetylmuramoyl-L-alanyl-gamma-D-glutamyl-meso-2,6-diaminopimelate + D-Alanyl-D-alanine <=> ADP + Orthophosphate + UDP-N-acetylmuramoyl-L-alanyl-D-glutamyl-6-carboxy-L-lysyl-D-alanyl-D-alanine (R04617, EC 6.3.2.10). Catalysed by UDP-N-acetylmuramoyl-tripeptide--D-alanyl-D-alanine ligase: JN090_17605.
* Undecaprenyl-diphospho-N-acetylmuramoyl-L-alanyl-D-glutamyl-meso-2,6-diaminopimeloyl-D-alanyl-D-alanine <=> Undecaprenyl-diphospho-N-acetylmuramoyl-(N-acetylglucosamine)-L-alanyl-D-glutamyl-meso-2,6-diaminopimeloyl-D-alanyl-D-alanine. Undecaprenyl-diphospho-N-acetylmuramoyl-L-alanyl-D-glutamyl-meso-2,6-diaminopimeloyl-D-alanyl-D-alanine + UDP-N-acetyl-alpha-D-glucosamine <=> Undecaprenyl-diphospho-N-acetylmuramoyl-(N-acetylglucosamine)-L-alanyl-D-glutamyl-meso-2,6-diaminopimeloyl-D-alanyl-D-alanine + UDP (R05032, EC 2.4.1.227). Catalysed by UDP-N-acetylglucosamine--N-acetylmuramyl-(pentapeptide) pyrophosphoryl-undecaprenol N-acetylglucosamine transferase: murG (JN090_17585).
* Sucrose <=> D-Glucose + D-Fructose. Sucrose + H2O <=> D-Fructose + D-Glucose (R00801, EC 3.2.1.20). Catalysed by alpha-glucosidase: JN090_11790.
* alpha,alpha'-Trehalose 6-phosphate <=> alpha,alpha-Trehalose. alpha,alpha'-Trehalose 6-phosphate + H2O <=> alpha,alpha-Trehalose + Orthophosphate (R02778, EC 3.1.3.12). Catalysed by trehalose 6-phosphate phosphatase: otsB (JN090_26615).
* D-Glucuronolactone <=> D-Glucarate. D-Glucuronolactone + NAD+ + 2 H2O <=> D-Glucarate + NADH + H+ (R02957, EC 1.2.1.3). Catalysed by aldehyde dehydrogenase (NAD+): JN090_00535, JN090_09010, JN090_10155, JN090_13600, JN090_18745, JN090_20260, JN090_24565, JN090_25620, JN090_26075.
* 2,5-Dioxopentanoate <=> 2-Oxoglutarate. 2,5-Dioxopentanoate + NAD+ + H2O <=> 2-Oxoglutarate + NADH + H+ (R11768, EC 1.2.1.-). Catalysed by alpha-ketoglutaric semialdehyde dehydrogenase: JN090_05395, JN090_08200.
* L-Arabinose <=> L-Ribulose (R01761, EC 5.3.1.4). Catalysed by L-arabinose isomerase: araA (JN090_10040).
* Indole-3-acetaldehyde <=> Indole-3-acetate. Indole-3-acetaldehyde + NAD+ + H2O <=> Indole-3-acetate + NADH + H+ (R02678, EC 1.2.1.3). Catalysed by aldehyde dehydrogenase (NAD+): JN090_00535, JN090_09010, JN090_10155, JN090_13600, JN090_18745, JN090_20260, JN090_24565, JN090_25620, JN090_26075.
* (Indol-3-yl)acetamide <=> Indole-3-acetate. (Indol-3-yl)acetamide + H2O <=> Indole-3-acetate + Ammonia (R03096, EC 3.5.1.4). Catalysed by amidase: JN090_10090.
* (Indol-3-yl)acetamide <=> 3-Indoleacetonitrile. (Indol-3-yl)acetamide <=> 3-Indoleacetonitrile + H2O (R04020, EC 4.2.1.84). Catalysed by nitrile hydratase subunit alpha: nthA (JN090_29185); nitrile hydratase subunit beta: nthB (JN090_29190).
* 3-Hydroxyanthranilate <=> Cinnavalininate. 2 3-Hydroxyanthranilate + 4 Oxygen <=> Cinnavalininate + 2 Superoxide + 2 Hydrogen peroxide + 2 H+ (R02670, EC 1.11.1.21). Catalysed by catalase-peroxidase: katG.
* Nicotinate D-ribonucleotide <=> Deamino-NAD+. Deamino-NAD+ + H2O <=> AMP + Nicotinate D-ribonucleotide (R03004, EC 3.6.1.22). Catalysed by NAD+ diphosphatase: nudC (JN090_07925).
* Nicotinate D-ribonucleoside <=> Nicotinate. Nicotinate D-ribonucleoside + Orthophosphate <=> Nicotinate + alpha-D-Ribose 1-phosphate + H+ (R02295, EC 2.4.2.1). Catalysed by purine-nucleoside phosphorylase: JN090_06960.
* NAD+ <=> NADP+. NADPH + NAD+ <=> NADP+ + NADH (R00112, EC 1.6.1.1). Catalysed by NAD(P) transhydrogenase: sthA (JN090_11355).
* NAD+ <=> NADP+. NADPH + NAD+ + H+ <=> NADP+ + NADH + H+ (R13176, EC 7.1.1.1). Catalysed by proton-translocating NAD(P)+ transhydrogenase subunit beta: pntB (JN090_00620).
* dGDP <=> dGTP. dGTP + Pyruvate <=> dGDP + Phosphoenolpyruvate (R01858, EC 2.7.1.40). Catalysed by pyruvate kinase: JN090_02050, pyk.
* dGDP <=> dGMP. ATP + dGMP <=> ADP + dGDP (R02090, EC 2.7.4.8). Catalysed by guanylate kinase: gmk.
* Links Enzyme N6-(lipoyl)lysine + 4-Methyl-2-oxopentanoate and [Dihydrolipoyllysine-residue (2-methylpropanoyl)transferase] S-(3-methylbutanoyl)dihydrolipoyllysine. 4-Methyl-2-oxopentanoate + Enzyme N6-(lipoyl)lysine <=> [Dihydrolipoyllysine-residue (2-methylpropanoyl)transferase] S-(3-methylbutanoyl)dihydrolipoyllysine + CO2 (R01702, EC 1.2.4.4). Catalysed by 2-oxoisovalerate dehydrogenase E1 component subunit alpha: pdhA.
* L-Alanine <=> Pyruvate. L-Alanine + NAD+ + H2O <=> Pyruvate + Ammonia + NADH + H+ (R00396, EC 1.4.1.1). Catalysed by alanine dehydrogenase: ald (JN090_10890).
* L-Alanine <=> D-Alanine (R00401, EC 5.1.1.1). Catalysed by alanine racemase: JN090_06115.
* L-Citrulline <=> L-Arginine. L-Arginine + H2O <=> L-Citrulline + Ammonia (R00552, EC 3.5.3.6). Catalysed by arginine deiminase: arcA (JN090_23460).
* 4-Guanidinobutanamide <=> 4-Guanidinobutanoate. 4-Guanidinobutanamide + H2O <=> 4-Guanidinobutanoate + Ammonia (R03180, EC 3.5.1.4). Catalysed by amidase: JN090_10090.
* Indole <=> L-Tryptophan. L-Serine + Indole <=> L-Tryptophan + H2O (R00674, EC 4.2.1.20). Catalysed by tryptophan synthase beta chain: JN090_13815.
* Pyridoxal phosphate <=> Pyridoxamine phosphate. Pyridoxamine phosphate + H2O + Oxygen <=> Pyridoxal phosphate + Ammonia + Hydrogen peroxide (R00277, EC 1.4.3.5). Catalysed by pyridoxamine 5'-phosphate oxidase: pdxH.
* Thymine <=> Thymidine. Thymidine + Orthophosphate <=> Thymine + 2-Deoxy-D-ribose 1-phosphate (R01570, EC 2.4.2.4). Catalysed by thymidine phosphorylase: JN090_06870.
* dTTP <=> dTMP. dTTP + H2O <=> dTMP + Diphosphate (R11323, EC 3.6.1.-). Catalysed by nucleoside triphosphate pyrophosphatase: maf.
* 7,8-Diaminononanoate <=> 8-Amino-7-(carboxyamino)nonanoate. 7,8-Diaminononanoate + CO2 <=> 8-Amino-7-(carboxyamino)nonanoate (R12933, EC 6.3.3.3). Catalysed by dethiobiotin synthetase: bioD.
* 3-Oxopimeloyl-CoA <=> Glutaryl-CoA. 3-Oxopimeloyl-CoA + CoA <=> Glutaryl-CoA + Acetyl-CoA (R05586, EC 2.3.1.16). Catalysed by acetyl-CoA acyltransferase: JN090_20515, JN090_26375.
* ADP-glucose <=> alpha-Maltose 1-phosphate. ADP-glucose + D-Glucose 1-phosphate <=> ADP + alpha-Maltose 1-phosphate (R11530, EC 2.4.1.342). Catalysed by alpha-maltose-1-phosphate synthase: glgA (JN090_21825).
* Maltose <=> D-Glucose. Maltose + H2O <=> 2 D-Glucose (R00028, EC 3.2.1.20). Catalysed by alpha-glucosidase: JN090_11790.
* Maltose <=> D-Glucose. Amylose + n D-Glucose <=> n Maltose (R05196, EC 2.4.1.25). Catalysed by 4-alpha-glucanotransferase: malQ.
* S-Adenosyl-L-homocysteine <=> S-Inosyl-L-homocysteine. S-Adenosyl-L-homocysteine + H2O <=> S-Inosyl-L-homocysteine + Ammonia (R00193, EC 3.5.4.28). Catalysed by 5-methylthioadenosine/S-adenosylhomocysteine deaminase: JN090_15080.
* Trehalose dimycolate <=> Mycolic acid. Trehalose dimycolate + H2O <=> Mycolic acid + Trehalose monomycolate (R13279). Catalysed by trehalose dimycolate hydrolase: JN090_05955.
* Ectoine <=> 5-Hydroxyectoine. Ectoine + 2-Oxoglutarate + Oxygen <=> 5-Hydroxyectoine + Succinate + CO2 (R08050, EC 1.14.11.55). Catalysed by ectoine hydroxylase: thpD (JN090_26435).
* Reduced FMN <=> Dimethylbenzimidazole. Reduced FMN + Oxygen <=> Dimethylbenzimidazole + D-Erythrose 4-phosphate + H2O (R09083, EC 1.13.11.79). Catalysed by 5,6-dimethylbenzimidazole synthase: bluB (JN090_01410).
* L-Ribulose 5-phosphate <=> L-Ribulose. ATP + L-Ribulose <=> ADP + L-Ribulose 5-phosphate (R02439, EC 2.7.1.16). Catalysed by L-ribulokinase: araB.
* Formaldehyde <=> Formate. 2 Formaldehyde + H2O <=> Formate + Methanol (R00614, EC 1.2.98.1). Catalysed by formaldehyde dismutase / methanol dehydrogenase: mdo (JN090_27385).
* S-(Hydroxymethyl)glutathione <=> S-Formylglutathione. S-(Hydroxymethyl)glutathione + NAD+ <=> S-Formylglutathione + NADH + H+ (R06983, EC 1.1.1.284). Catalysed by S-(hydroxymethyl)glutathione dehydrogenase / alcohol dehydrogenase: JN090_25655.
* 5-Oxoproline <=> L-Glutamate. ATP + 5-Oxoproline + 2 H2O <=> ADP + Orthophosphate + L-Glutamate (R00251, EC 3.5.2.9). Catalysed by 5-oxoprolinase (ATP-hydrolysing) subunit A: JN090_26685.
* Propanoate <=> Propanoyl-CoA. ATP + Propanoate + CoA <=> AMP + Diphosphate + Propanoyl-CoA (R00925, EC 6.2.1.1). Catalysed by acetyl-CoA synthetase: acsA, JN090_06730, acs.
* Propanoate <=> Propanoyl phosphate. ATP + Propanoate <=> ADP + Propanoyl phosphate (R01353, EC 2.7.2.1). Catalysed by acetate kinase: JN090_02350.
* D-Tagatose 6-phosphate <=> D-Tagatose 1,6-bisphosphate. D-Tagatose 6-phosphate + ATP <=> D-Tagatose 1,6-bisphosphate + ADP (R03236, EC 2.7.1.11). Catalysed by 6-phosphofructokinase 2: JN090_05715, JN090_20000; ATP-dependent phosphofructokinase / diphosphate-dependent phosphofructokinase: JN090_09530.
* D-Tagatose 6-phosphate <=> D-Tagatose 1,6-bisphosphate. CTP + D-Tagatose 6-phosphate <=> CDP + D-Tagatose 1,6-bisphosphate (R03237, EC 2.7.1.11). Catalysed by 6-phosphofructokinase 2: JN090_05715, JN090_20000.
* D-Tagatose 6-phosphate <=> D-Tagatose 1,6-bisphosphate. UTP + D-Tagatose 6-phosphate <=> UDP + D-Tagatose 1,6-bisphosphate (R03238, EC 2.7.1.11). Catalysed by 6-phosphofructokinase 2: JN090_05715, JN090_20000.
* D-Tagatose 6-phosphate <=> D-Tagatose 1,6-bisphosphate. ITP + D-Tagatose 6-phosphate <=> IDP + D-Tagatose 1,6-bisphosphate (R03239, EC 2.7.1.11). Catalysed by 6-phosphofructokinase 2: JN090_05715, JN090_20000.
* 4-Aminobutyraldehyde <=> 4-Aminobutanoate. 4-Aminobutyraldehyde + NADP+ + H2O <=> 4-Aminobutanoate + NADPH + H+ (R01986, EC 1.2.1.3). Catalysed by aldehyde dehydrogenase (NAD+): JN090_00535, JN090_09010, JN090_10155, JN090_13600, JN090_18745, JN090_20260, JN090_24565, JN090_25620, JN090_26075.
* 4-Aminobutyraldehyde <=> 4-Aminobutanoate. 4-Aminobutyraldehyde + NAD+ + H2O <=> 4-Aminobutanoate + NADH + H+ (R02549, EC 1.2.1.3). Catalysed by aldehyde dehydrogenase (NAD+): JN090_00535, JN090_09010, JN090_10155, JN090_13600, JN090_18745, JN090_20260, JN090_24565, JN090_25620, JN090_26075.
* 3,4-Dihydroxymandelaldehyde <=> 3,4-Dihydroxyphenylethyleneglycol. 3,4-Dihydroxyphenylethyleneglycol + NAD+ <=> 3,4-Dihydroxymandelaldehyde + NADH + H+ (R04880, EC 1.1.1.1). Catalysed by alcohol dehydrogenase: JN090_02190; S-(hydroxymethyl)glutathione dehydrogenase / alcohol dehydrogenase: JN090_25655; acetaldehyde dehydrogenase / alcohol dehydrogenase: adhE; alcohol dehydrogenase, propanol-preferring: adhP, JN090_14645, JN090_27240.
* L-Glutamate 5-semialdehyde <=> L-Glutamate. L-Glutamate 5-semialdehyde + NAD+ + H2O <=> L-Glutamate + NADH + H+ (R00245, EC 1.2.1.88). Catalysed by 1-pyrroline-5-carboxylate dehydrogenase: pruA.
* D-Galactose <=> D-Tagatose (R13545, EC 5.3.1.4). Catalysed by L-arabinose isomerase: araA.
* Ethylene <=> Ethylene oxide. Ethylene + Oxygen + NADH + H+ <=> Ethylene oxide + NAD+ + H2O (R05444, EC 1.14.13.69). Catalysed by alkene monooxygenase beta subunit: JN090_29445.
* Ethanolamine <=> Acetaldehyde. Ethanolamine <=> Acetaldehyde + Ammonia (R00749, EC 4.3.1.7). Catalysed by ethanolamine ammonia-lyase small subunit: eutC (JN090_15270).
* CDP-diacylglycerol <=> Phosphatidylglycerophosphate. CDP-diacylglycerol + sn-Glycerol 3-phosphate <=> CMP + Phosphatidylglycerophosphate (R01801, EC 2.7.8.5). Catalysed by CDP-diacylglycerol---glycerol-3-phosphate 3-phosphatidyltransferase: pgsA (JN090_11095).
* D-Glucose 6-phosphate <=> D-Glucose. ATP + D-Glucose <=> ADP + D-Glucose 6-phosphate (R00299, EC 2.7.1.2). Catalysed by glucokinase: JN090_05000.
* D-Glucose 6-phosphate <=> D-Fructose 6-phosphate (R00771, EC 5.3.1.9). Catalysed by glucose-6-phosphate isomerase: pgi.
* D-Ornithine <=> D-Arginine. D-Arginine + H2O <=> D-Ornithine + Urea (R02458, EC 3.5.3.10). Catalysed by guanidinobutyrase / D-arginase: speB (JN090_00230), speB (JN090_10435).
* Cys-Gly <=> Glycine + L-Cysteine. Cys-Gly + H2O <=> L-Cysteine + Glycine (R00899, EC 3.4.11.2). Catalysed by aminopeptidase N: pepN (JN090_19750).
* R-S-Cysteinylglycine <=> S-Substituted L-cysteine. R-S-Cysteinylglycine + H2O <=> S-Substituted L-cysteine + Glycine (R04951, EC 3.4.11.2). Catalysed by aminopeptidase N: pepN.
* L-Fuculose 1-phosphate <=> Glycerone phosphate. L-Fuculose 1-phosphate <=> Glycerone phosphate + (S)-Lactaldehyde (R02262, EC 4.1.2.17). Catalysed by L-fuculose-phosphate aldolase: JN090_01790.
* 4-Hydroxy-2-oxoglutarate <=> Glyoxylate. 4-Hydroxy-2-oxoglutarate <=> Pyruvate + Glyoxylate (R00470, EC 4.1.3.42). Catalysed by 2-dehydro-3-deoxyphosphogluconate aldolase / (4S)-4-hydroxy-2-oxoglutarate aldolase: eda.
* L-Asparagine <=> L-Aspartate. ATP + L-Aspartate + L-Glutamine + H2O <=> AMP + Diphosphate + L-Asparagine + L-Glutamate (R00578, EC 6.3.5.4). Catalysed by asparagine synthase (glutamine-hydrolysing): asnB (JN090_17790).
* ITP <=> IMP. ITP + H2O <=> IMP + Diphosphate (R00720, EC 3.6.1.66). Catalysed by XTP/dITP diphosphohydrolase: rdgB.
* ITP <=> IDP. ATP + IDP <=> ADP + ITP (R00722, EC 2.7.4.6). Catalysed by nucleoside-diphosphate kinase: ndk.
* Ethanol <=> Acetaldehyde. Ethanol + NADP+ <=> Acetaldehyde + NADPH + H+ (R00746, EC 1.1.1.2). Catalysed by alcohol dehydrogenase (NADP+): JN090_09345.
* Ethanol <=> Acetaldehyde. Ethanol + NAD+ <=> Acetaldehyde + NADH + H+ (R00754, EC 1.1.1.1). Catalysed by alcohol dehydrogenase: JN090_02190; S-(hydroxymethyl)glutathione dehydrogenase / alcohol dehydrogenase: JN090_25655; acetaldehyde dehydrogenase / alcohol dehydrogenase: adhE; alcohol dehydrogenase, propanol-preferring: adhP, JN090_14645, JN090_27240.
* D-Ribose <=> D-Ribose 5-phosphate. ATP + D-Ribose <=> ADP + D-Ribose 5-phosphate (R01051, EC 2.7.1.15). Catalysed by ribokinase: JN090_16845.
* Butanal <=> Butanoyl-CoA. Butanal + CoA + NAD+ <=> Butanoyl-CoA + NADH + H+ (R01172, EC 1.2.1.10). Catalysed by acetaldehyde dehydrogenase / alcohol dehydrogenase: adhE.
* D-Xylose <=> D-Xylulose (R01432, EC 5.3.1.5). Catalysed by xylose isomerase: JN090_26515.
* Cob(I)alamin <=> Cobamide coenzyme. ATP + Cob(I)alamin <=> Triphosphate + Cobamide coenzyme (R01492, EC 2.5.1.17). Catalysed by cob(I)alamin adenosyltransferase: cobO.
* Pyridoxal <=> Pyridoxamine. Pyridoxamine + H2O + Oxygen <=> Pyridoxal + Ammonia + Hydrogen peroxide (R01710, EC 1.4.3.5). Catalysed by pyridoxamine 5'-phosphate oxidase: pdxH.
* Pyridoxal <=> Pyridoxine. Pyridoxine + Oxygen <=> Pyridoxal + Hydrogen peroxide (R01711, EC 1.4.3.5). Catalysed by pyridoxamine 5'-phosphate oxidase: pdxH.
* Imidazole-4-acetaldehyde <=> Imidazole-4-acetate. Imidazole-4-acetaldehyde + NAD+ + H2O <=> Imidazole-4-acetate + NADH + H+ (R04065, EC 1.2.1.3). Catalysed by aldehyde dehydrogenase (NAD+): JN090_00535, JN090_09010, JN090_10155, JN090_13600, JN090_18745, JN090_20260, JN090_24565, JN090_25620, JN090_26075.
* Nicotinamide-beta-riboside <=> Nicotinamide. Nicotinamide-beta-riboside + Orthophosphate <=> Nicotinamide + alpha-D-Ribose 1-phosphate (R02294, EC 2.4.2.1). Catalysed by purine-nucleoside phosphorylase: JN090_06960.
* Nicotinamide D-ribonucleotide <=> NAD+. NAD+ + H2O <=> AMP + Nicotinamide D-ribonucleotide (R00103, EC 3.6.1.22). Catalysed by NAD+ diphosphatase: nudC.
* Deoxyuridine <=> Uracil. Deoxyuridine + Orthophosphate <=> Uracil + 2-Deoxy-D-ribose 1-phosphate (R02484, EC 2.4.2.4, 2.4.2.1). Catalysed by thymidine phosphorylase: JN090_06870; purine-nucleoside phosphorylase: JN090_06960.
* beta-D-Fructose 6-phosphate <=> alpha-D-Glucose 6-phosphate. alpha-D-Glucose 6-phosphate <=> beta-D-Fructose 6-phosphate (R02740, EC 5.3.1.9). Catalysed by glucose-6-phosphate isomerase: pgi.
* 2-Deoxy-D-ribose 5-phosphate <=> Deoxyribose. 2-Deoxy-D-ribose 5-phosphate + ADP <=> Deoxyribose + ATP (R02750, EC 2.7.1.15). Catalysed by ribokinase: JN090_16845.
* 3-Oxoacyl-[acyl-carrier protein] <=> (3R)-3-Hydroxyacyl-[acyl-carrier protein]. (3R)-3-Hydroxyacyl-[acyl-carrier protein] + NADP+ <=> 3-Oxoacyl-[acyl-carrier protein] + NADPH + H+ (R02767, EC 1.1.1.100). Catalysed by 3-oxoacyl-[acyl-carrier protein] reductase: JN090_20625, fabG.
* UDP-N-acetylmuramoyl-L-alanine <=> UDP-N-acetylmuramoyl-L-alanyl-D-glutamate. ATP + UDP-N-acetylmuramoyl-L-alanine + D-Glutamate <=> ADP + Orthophosphate + UDP-N-acetylmuramoyl-L-alanyl-D-glutamate (R02783, EC 6.3.2.9). Catalysed by UDP-N-acetylmuramoylalanine--D-glutamate ligase: JN090_17595.
* UDP-N-acetylmuramoyl-L-alanyl-gamma-D-glutamyl-L-lysine <=> UDPMurNAc(oyl-L-Ala-D-gamma-Glu-L-Lys-D-Ala-D-Ala). ATP + UDP-N-acetylmuramoyl-L-alanyl-gamma-D-glutamyl-L-lysine + D-Alanyl-D-alanine <=> ADP + Orthophosphate + UDPMurNAc(oyl-L-Ala-D-gamma-Glu-L-Lys-D-Ala-D-Ala) (R04573, EC 6.3.2.10). Catalysed by UDP-N-acetylmuramoyl-tripeptide--D-alanyl-D-alanine ligase: JN090_17605.
* MurAc(oyl-L-Ala-D-gamma-Glu-L-Lys-D-Ala-D-Ala)-diphospho-undecaprenol <=> Undecaprenyl-diphospho-N-acetylmuramoyl-(N-acetylglucosamine)-L-alanyl-gamma-D-glutamyl-L-lysyl-D-alanyl-D-alanine. MurAc(oyl-L-Ala-D-gamma-Glu-L-Lys-D-Ala-D-Ala)-diphospho-undecaprenol + UDP-N-acetyl-alpha-D-glucosamine <=> Undecaprenyl-diphospho-N-acetylmuramoyl-(N-acetylglucosamine)-L-alanyl-gamma-D-glutamyl-L-lysyl-D-alanyl-D-alanine + UDP (R05662, EC 2.4.1.227). Catalysed by UDP-N-acetylglucosamine--N-acetylmuramyl-(pentapeptide) pyrophosphoryl-undecaprenol N-acetylglucosamine transferase: murG.
* Undecaprenyl-diphospho-N-acetylmuramoyl-(N-acetylglucosamine)-L-alanyl-gamma-D-glutamyl-L-lysyl-D-alanyl-D-alanine <=> Undecaprenyl-diphospho-N-acetylmuramoyl-(N-acetylglucosamine)-L-alanyl-D-isoglutaminyl-L-lysyl-D-alanyl-D-alanine. ATP + Undecaprenyl-diphospho-N-acetylmuramoyl-(N-acetylglucosamine)-L-alanyl-gamma-D-glutamyl-L-lysyl-D-alanyl-D-alanine + Ammonia <=> ADP + Orthophosphate + Undecaprenyl-diphospho-N-acetylmuramoyl-(N-acetylglucosamine)-L-alanyl-D-isoglutaminyl-L-lysyl-D-alanyl-D-alanine (R05030, EC 6.3.5.13). Catalysed by lipid II isoglutaminyl synthase (glutamine-hydrolysing): JN090_27565.
* XTP <=> Xanthosine 5'-phosphate. XTP + H2O <=> Xanthosine 5'-phosphate + Diphosphate (R02720, EC 3.6.1.66). Catalysed by XTP/dITP diphosphohydrolase: rdgB.
* 3-Mercaptolactate <=> Mercaptopyruvate. 3-Mercaptolactate + NAD+ <=> Mercaptopyruvate + NADH + H+ (R03104, EC 1.1.1.27). Catalysed by L-lactate dehydrogenase: JN090_01710.
* 4-Trimethylammoniobutanal <=> 4-Trimethylammoniobutanoate. 4-Trimethylammoniobutanal + NAD+ + H2O <=> 4-Trimethylammoniobutanoate + NADH + H+ (R03283, EC 1.2.1.3). Catalysed by aldehyde dehydrogenase (NAD+): JN090_00535, JN090_09010, JN090_10155, JN090_13600, JN090_18745, JN090_20260, JN090_24565, JN090_25620, JN090_26075.
* Cyanate <=> Carbamate. Cyanate + H+ + HCO3- <=> CO2 + Carbamate (R03546, EC 4.2.1.104). Catalysed by cyanate lyase: cynS (JN090_12895).
* Carbamate <=> Carbamoyl phosphate. ATP + Carbamate <=> ADP + Carbamoyl phosphate (R01395, EC 6.3.5.5). Catalysed by carbamoyl-phosphate synthase large subunit: carB; carbamoyl-phosphate synthase small subunit: carA.
* Phylloquinone <=> Phylloquinol. Phylloquinone + NADH + H+ <=> Phylloquinol + NAD+ (R03816, EC 1.6.5.2). Catalysed by NAD(P)H dehydrogenase (quinone): wrbA.
* Glutaminyl-tRNA <=> L-Glutamyl-tRNA(Gln). Glutaminyl-tRNA + L-Glutamate + Orthophosphate + ADP <=> L-Glutamyl-tRNA(Gln) + L-Glutamine + ATP + H2O (R03905, EC 6.3.5.7). Catalysed by aspartyl-tRNA(Asn)/glutamyl-tRNA(Gln) amidotransferase subunit A: gatA (JN090_09525); aspartyl-tRNA(Asn)/glutamyl-tRNA(Gln) amidotransferase subunit B: gatB (JN090_09535); aspartyl-tRNA(Asn)/glutamyl-tRNA(Gln) amidotransferase subunit C: gatC (JN090_09520).
* 3-Hydroxyisovaleryl-CoA <=> 3-Methylcrotonyl-CoA. 3-Hydroxyisovaleryl-CoA <=> 3-Methylcrotonyl-CoA + H2O (R04137, EC 4.2.1.17). Catalysed by enoyl-CoA hydratase: JN090_22740.
* (2S,3S)-3-Hydroxy-2-methylbutanoyl-CoA <=> 2-Methylbut-2-enoyl-CoA. (2S,3S)-3-Hydroxy-2-methylbutanoyl-CoA <=> 2-Methylbut-2-enoyl-CoA + H2O (R04204, EC 4.2.1.17). Catalysed by enoyl-CoA hydratase: JN090_22740.
* Phenylpropanoate <=> cis-3-(Carboxy-ethyl)-3,5-cyclo-hexadiene-1,2-diol. Phenylpropanoate + Oxygen + NADH + H+ <=> cis-3-(Carboxy-ethyl)-3,5-cyclo-hexadiene-1,2-diol + NAD+ (R06782, EC 1.14.12.19). Catalysed by 3-phenylpropionate/trans-cinnamate dioxygenase ferredoxin reductase component: JN090_26100.
* 5-Hydroxyindoleacetaldehyde <=> 5-Hydroxyindoleacetate. 5-Hydroxyindoleacetaldehyde + NAD+ + H2O <=> 5-Hydroxyindoleacetate + H+ + NADH (R04903, EC 1.2.1.3). Catalysed by aldehyde dehydrogenase (NAD+): JN090_00535, JN090_09010, JN090_10155, JN090_13600, JN090_18745, JN090_20260, JN090_24565, JN090_25620, JN090_26075.
* Se-Methyl-L-selenocysteine <=> Methaneselenol. Se-Methyl-L-selenocysteine + H2O <=> Pyruvate + Ammonia + Methaneselenol (R09366, EC 4.4.1.1). Catalysed by cystathionine gamma-lyase: JN090_09670.
* L-Selenocystathionine <=> Selenohomocysteine. L-Selenocystathionine + H2O <=> Selenohomocysteine + Ammonia + Pyruvate (R04941, EC 4.4.1.13). Catalysed by cysteine-S-conjugate beta-lyase: JN090_04560.
* Selenohomocysteine <=> L-Selenomethionine. Selenohomocysteine + 5-Methyltetrahydropteroyltri-L-glutamate <=> L-Selenomethionine + Tetrahydropteroyltri-L-glutamate (R09365, EC 2.1.1.13). Catalysed by 5-methyltetrahydrofolate--homocysteine methyltransferase: metH.
* L-Selenomethionine <=> Methaneselenol. L-Selenomethionine + H2O <=> Methaneselenol + Ammonia + 2-Oxobutanoate (R04770, EC 4.4.1.1). Catalysed by cystathionine gamma-lyase: JN090_09670.
* trans-3-Chloroacrylic acid <=> trans-3-Chloroallyl aldehyde. trans-3-Chloroallyl aldehyde + H2O <=> trans-3-Chloroacrylic acid + 2 H+ (R05237, EC 1.2.1.3). Catalysed by aldehyde dehydrogenase (NAD+): JN090_00535, JN090_09010, JN090_10155, JN090_13600, JN090_18745, JN090_20260, JN090_24565, JN090_25620, JN090_26075.
* trans-3-Chloroallyl aldehyde <=> trans-3-Chloro-2-propene-1-ol. trans-3-Chloro-2-propene-1-ol + NAD+ <=> trans-3-Chloroallyl aldehyde + NADH + H+ (R05233, EC 1.1.1.1). Catalysed by alcohol dehydrogenase: JN090_02190; S-(hydroxymethyl)glutathione dehydrogenase / alcohol dehydrogenase: JN090_25655; acetaldehyde dehydrogenase / alcohol dehydrogenase: adhE; alcohol dehydrogenase, propanol-preferring: adhP, JN090_14645, JN090_27240.
* cis-3-Chloroacrylic acid <=> cis-3-Chloroallyl aldehyde. cis-3-Chloroallyl aldehyde + H2O <=> cis-3-Chloroacrylic acid + 2 H+ (R05238, EC 1.2.1.3). Catalysed by aldehyde dehydrogenase (NAD+): JN090_00535, JN090_09010, JN090_10155, JN090_13600, JN090_18745, JN090_20260, JN090_24565, JN090_25620, JN090_26075.
* cis-3-Chloroallyl aldehyde <=> cis-3-Chloro-2-propene-1-ol. cis-3-Chloro-2-propene-1-ol + NAD+ <=> cis-3-Chloroallyl aldehyde + NADH + H+ (R05234, EC 1.1.1.1). Catalysed by alcohol dehydrogenase: JN090_02190; S-(hydroxymethyl)glutathione dehydrogenase / alcohol dehydrogenase: JN090_25655; acetaldehyde dehydrogenase / alcohol dehydrogenase: adhE; alcohol dehydrogenase, propanol-preferring: adhP, JN090_14645, JN090_27240.
* Chloroacetic acid <=> Chloroacetaldehyde. Chloroacetaldehyde + NAD+ + H2O <=> Chloroacetic acid + NADH + H+ (R05286, EC 1.2.1.3). Catalysed by aldehyde dehydrogenase (NAD+): JN090_00535, JN090_09010, JN090_10155, JN090_13600, JN090_18745, JN090_20260, JN090_24565, JN090_25620, JN090_26075.
* Chloroacetic acid <=> Glycolate. Chloroacetic acid + H2O <=> Glycolate + Hydrochloric acid (R05287, EC 3.8.1.2). Catalysed by 2-haloacid dehalogenase: JN090_00550.
* 1D-chiro-Inositol <=> 1-Keto-D-chiro-inositol. 1D-chiro-Inositol + NAD+ <=> 1-Keto-D-chiro-inositol + NADH + H+ (R09951, EC 1.1.1.369). Catalysed by myo-inositol 2-dehydrogenase / D-chiro-inositol 1-dehydrogenase: JN090_19575.
* (S)-2-Aminobutanoate <=> gamma-L-Glutamyl-L-2-aminobutyrate. ATP + L-Glutamate + (S)-2-Aminobutanoate <=> ADP + Orthophosphate + gamma-L-Glutamyl-L-2-aminobutyrate (R10993, EC 6.3.2.2). Catalysed by glutamate---cysteine ligase: egtA.
* Triuret <=> 1-Carboxybiuret. Triuret + H2O <=> 1-Carboxybiuret + Ammonia (R13636, EC 3.5.2.-). Catalysed by triuret hydrolase: JN090_14545.

Other genes on the map:
* atpA (JN090_21160): F-type H+/Na+-transporting ATPase subunit alpha [K02111; EC 7.1.2.2, 7.2.2.1]
* atpD (JN090_21150): F-type H+/Na+-transporting ATPase subunit beta [K02112; EC 7.1.2.2, 7.2.2.1]
* JN090_21155: F0F1 ATP synthase subunit gamma [K02115]
* ctaD (JN090_09355): cytochrome c oxidase subunit I [K02274; EC 7.1.1.9]
* ctaD (JN090_18330): cytochrome c oxidase subunit I [K02274; EC 7.1.1.9]
* ctaD (JN090_28025): cytochrome c oxidase subunit I [K02274; EC 7.1.1.9]
* JN090_17785: cytochrome c oxidase subunit II [K02275; EC 7.1.1.9]
* JN090_17615: penicillin-binding protein 2 [K03587; EC 3.4.16.4]
* pbpA (JN090_00200): penicillin-binding protein A [K05364]
